Nitrotoluene degradation in Helicobacter winghamensis (metagenomic species pangenome msp_0936c)
Subsystem of Gut microbiome atlas model msp_0936c, a genome-scale metabolic model of Helicobacter winghamensis (metagenomic species pangenome msp_0936c). It holds 3 reactions.
The model file names no subsystems; reactions are grouped by the subsystem or pathway that their identifiers have in BiGG, VMH, KEGG or MetaCyc, so a group may be only a fragment of its pathway.

1. rxn07804, EC 1.-.-.-
   2 NADPH + 2 H+ + Trinitrotoluene -> H2O + 2 NADP + 4-Hydroxylamino-2,6-dinitrotoluene  (cytosol)

2. rxn07807, EC 1.-.-.-
   2 NADH + 2 H+ + Trinitrotoluene -> H2O + 2 NAD + 4-Hydroxylamino-2,6-dinitrotoluene  (cytosol)

3. rxn07832, EC 1.-.-.-
   2 NADH + 2 H+ + Trinitrotoluene <-> H2O + 2 NAD + 2-Hydroxylamino-4,6-dinitrotoluene  (cytosol)